Diaphorobacter-nitroreducens (paromita98/RECONSTRUCTION-OF-GENOME-SCALE-METABOLIC-MODEL): aspirin triggered resolvin E biosynthesis
Organism: Diaphorobacter nitroreducens
26 reactions.

1. Phosphatidylcholine 2-acylhydrolase, EC 3.1.1.4
   H2O + Lecithin <-> H+ + Carboxylic acid + 2-Lysolecithin  (cytosol)
   KEGG R01313, R01315; MetaNetX MNXR106918

2. Plasmenylethanolamine 2-acylhydrolase, EC 3.1.1.4
   H2O + Plasmenylethanolamine <-> H+ + Carboxylic acid + 1-Alkenylglycerophosphoethanolamine  (cytosol)
   KEGG R07379; MetaNetX MNXR111036

3. Plasmanylcholine 2-acylhydrolase, EC 3.1.1.4
   H2O + 1-Radyl-2-acyl-sn-glycero-3-phosphocholine <-> H+ + Carboxylic acid + 1-Alkyl-sn-glycero-3-phosphocholine  (cytosol)
   MetaNetX MNXR111044

4. Plasmenylcholine 2-acylhydrolase, EC 3.1.1.4
   H2O + Plasmenylcholine <-> H+ + Carboxylic acid + 1-Alkenylglycerophosphocholine  (cytosol)
   KEGG R03107; MetaNetX MNXR107951

5. Plasmenylcholine 2-acylhydrolase, EC 3.1.1.4
   H2O + Plasmenylcholine <-> H+ + Alkanate + 1-Alkenylglycerophosphocholine  (cytosol)
   KEGG R03107; MetaNetX MNXR107951

6. Phospholipase A2 (phosphatidate, n-C12:0) (periplasm), EC 3.1.1.4
   H2O + 1,2-didodecanoyl-sn-glycerol 3-phosphate -> 2 H+ + ddca + 1-dodecanoyl-sn-glycerol 3-phosphate  (cytosol)

7. Phospholipase A2 (phosphatidate, n-C14:0) (periplasm), EC 3.1.1.4
   H2O + 1,2-ditetradecanoyl-sn-glycerol 3-phosphate -> 2 H+ + Myristic acid + 1-tetradecanoyl-sn-glycerol 3-phosphate  (cytosol)

8. Phospholipase A2 (phosphatidate, n-C14:1) (periplasm), EC 3.1.1.4
   H2O + 1,2-ditetradec-7-enoyl-sn-glycerol 3-phosphate -> H+ + 1-tetradec-7-enoyl-sn-glycerol 3-phosphate + tetradecenoate  (cytosol)

9. Phospholipase A2 (phosphatidate, n-C16:0) (periplasm), EC 3.1.1.4
   H2O + 1,2-dihexadecanoyl-sn-glycerol 3-phosphate -> H+ + Palmitate + 1-hexadecanoyl-sn-glycerol 3-phosphate  (cytosol)

10. Phospholipase A2 (phosphatidate, n-C16:1) (periplasm), EC 3.1.1.4
   H2O + 1,2-dihexadec-9-enoyl-sn-glycerol 3-phosphate -> H+ + 1-hexadec-9-enoyl-sn-glycerol 3-phosphate + hexadecenoate  (cytosol)

11. Phospholipase A2 (phosphatidate, n-C18:0) (periplasm), EC 3.1.1.4
   H2O + 1,2-dioctadecanoyl-sn-glycerol 3-phosphate -> 2 H+ + 1-octadecanoyl-sn-glycerol 3-phosphate + ocdca  (cytosol)

12. Phospholipase A2 (phosphatidate, n-C18:1) (periplasm), EC 3.1.1.4
   H2O + 1,2-dioctadec-11-enoyl-sn-glycerol 3-phosphate -> H+ + 1-octadec-11-enoyl-sn-glycerol 3-phosphate + octadecenoate  (cytosol)

13. Phospholipase A2 (phosphatidylethanolamine, n-C12:0) (periplasm), EC 3.1.1.4
   H2O + phosphatidylethanolamine didodecanoyl -> H+ + ddca + 1-Acyl-sn-glycero-3-phosphoethanolamine dodecanoyl  (cytosol)

14. Phospholipase A2 (phosphatidylethanolamine, n-C14:0) (periplasm), EC 3.1.1.4
   H2O + phosphatidylethanolamine ditetradecanoyl -> H+ + Myristic acid + 1-Acyl-sn-glycero-3-phosphoethanolamine tetradecanoyl  (cytosol)

15. Phospholipase A2 (phosphatidylethanolamine, n-C14:1) (periplasm), EC 3.1.1.4
   H2O + phosphatidylethanolamine ditetradec-7-enoyl -> H+ + tetradecenoate + 1-Acyl-sn-glycero-3-phosphoethanolamine tetradec-7-enoyl  (cytosol)

16. Phospholipase A2 (phosphatidylethanolamine, n-C16:0) (periplasm), EC 3.1.1.4
   H2O + phosphatidylethanolamine dihexadecanoyl -> H+ + Palmitate + 1-Acyl-sn-glycero-3-phosphoethanolamine hexadecanoyl  (cytosol)

17. Phospholipase A2 (phosphatidylethanolamine, n-C16:1) (periplasm), EC 3.1.1.4
   H2O + phosphatidylethanolamine dihexadec-9enoyl -> H+ + hexadecenoate + 1-Acyl-sn-glycero-3-phosphoethanolamine hexadec-9-enoyl  (cytosol)

18. Phospholipase A2 (phosphatidylethanolamine, n-C18:0) (periplasm), EC 3.1.1.4
   H2O + phosphatidylethanolamine dioctadecanoyl -> H+ + ocdca + 2-Acyl-sn-glycero-3-phosphoethanolamine (n-C18:0)  (cytosol)

19. Phospholipase A2 (phosphatidylethanolamine, n-C18:1) (periplasm), EC 3.1.1.4
   H2O + phosphatidylethanolamine dioctadec-11-enoyl -> H+ + octadecenoate + L-2-Lysophosphatidylethanolamine  (cytosol)

20. Phospholipase A2 (phosphatidylglycerol, n-C12:0) (periplasm), EC 3.1.1.4
   H2O + Phosphatidylglycerol didodecanoyl -> H+ + ddca + 1-Acyl-sn-glycero-3-phosphoglycerol dodecanoyl  (cytosol)

21. Phospholipase A2 (phosphatidylglycerol, n-C14:0) (periplasm), EC 3.1.1.4
   H2O + Phosphatidylglycerol ditetradecanoyl -> H+ + Myristic acid + 1-Acyl-sn-glycero-3-phosphoglycerol tetradecanoyl  (cytosol)

22. Phospholipase A2 (phosphatidylglycerol, n-C14:1) (periplasm), EC 3.1.1.4
   H2O + Phosphatidylglycerol ditetradec-7-enoyl -> H+ + tetradecenoate + 1-Acyl-sn-glycero-3-phosphoglycerol tetradec-7-enoyl  (cytosol)

23. Phospholipase A2 (phosphatidylglycerol, n-C16:0) (periplasm), EC 3.1.1.4
   H2O + Phosphatidylglycerol dihexadecanoyl -> H+ + Palmitate + 1-Acyl-sn-glycero-3-phosphoglycerol hexadecanoyl  (cytosol)

24. Phospholipase A2 (phosphatidylglycerol, n-C16:1) (periplasm), EC 3.1.1.4
   H2O + Phosphatidylglycerol dihexadec-9-enoyl -> H+ + hexadecenoate + 1-Acyl-sn-glycero-3-phosphoglycerol hexadec-9-enoyl  (cytosol)

25. Phospholipase A2 (phosphatidylglycerol, n-C18:0) (periplasm), EC 3.1.1.4
   H2O + Phosphatidylglycerol dioctadecanoyl -> H+ + ocdca + 1-Acyl-sn-glycero-3-phosphoglycerol octadecanoyl  (cytosol)

26. Phospholipase A2 (phosphatidylglycerol, n-C18:1) (periplasm), EC 3.1.1.4
   H2O + Phosphatidylglycerol dioctadec-11-enoyl -> H+ + octadecenoate + 1-Acyl-sn-glycero-3-phosphoglycerol octadec-11-enoyl  (cytosol)